Klebsiella_variicola_Metacyc (JunGeng/Microbiota-D3): pyruvate fermentation to isobutanol (engineered)
Organism: Klebsiella variicola
3 reactions and 9 genes.

1. pyruvate:pyruvate acetaldehydetransferase (decarboxylating);alpha-acetolactate synthase;(S)-2-acetolactate synthase, EC 2.2.1.6
   H+ + 2 pyruvate -> (S)-2-acetolactate + CO2  (system)
   Genes: WP_002888536.1 or WP_002923283.1 or WP_004173858.1 or WP_008807441.1 or WP_008807981.1 or WP_008807982.1 or WP_023297780.1

2. (R)-2,3-dihydroxy-3-methylbutanoate isomeroreductase;(2R)-2,3-dihydroxy-3-methylbutanoate:NADP+ oxidoreductase (isomerizing), EC 1.1.1.86
   (S)-2-acetolactate + NADPH + H+ -> (2R)-2,3-dihydroxy-3-methylbutanoate + NADP+  (system)
   Genes: WP_008807976.1

3. 2,3-dihydroxy-isovalerate dehydratase;(R)-2,3-dihydroxy-3-methylbutanoate dehydratase, EC 4.2.1.9
   (2R)-2,3-dihydroxy-3-methylbutanoate -> 3-methyl-2-oxobutanoate + H2O  (system)
   Genes: WP_008807979.1

Genes: WP_008807979.1, WP_002888536.1, WP_002923283.1, WP_004173858.1, WP_008807441.1, WP_008807981.1, WP_008807982.1, WP_023297780.1, WP_008807976.1